A KEGG organism pathway
Organism: Streptococcus thermophilus LMG 18311 (Prokaryotes > Bacteria > Bacilli > Streptococcus)
Genes are placed on KEGG's reference pathway by orthology. The organism may not use every step.

[Reactions]
- 1D-myo-Inositol 3-phosphate => myo-Inositol. 1D-myo-Inositol 3-phosphate + H2O <=> myo-Inositol + Orthophosphate (R01187, EC 3.1.3.25). Catalysed by myo-inositol-1(or 4)-monophosphatase: suhB (stu0999).
- Inositol 1-phosphate => myo-Inositol. Inositol 1-phosphate + H2O <=> myo-Inositol + Orthophosphate (R01185, EC 3.1.3.25). Catalysed by myo-inositol-1(or 4)-monophosphatase: suhB.
- Glycerone phosphate => D-Glyceraldehyde 3-phosphate. D-Glyceraldehyde 3-phosphate <=> Glycerone phosphate (R01015, EC 5.3.1.1). Catalysed by triosephosphate isomerase (TIM): tpi (stu0488).
- myo-Inositol 4-phosphate => myo-Inositol. myo-Inositol 4-phosphate + H2O <=> myo-Inositol + Orthophosphate (R01186, EC 3.1.3.25). Catalysed by myo-inositol-1(or 4)-monophosphatase: suhB.

This pathway is Inositol phosphate metabolism - Streptococcus thermophilus LMG 18311.
KEGG pathway stl00562
Class: Metabolism > Carbohydrate metabolism
